EctoFastaAA_SEED_model (natJimenez/eukaryo_methods): Glycine, serine and threonine metabolism
Organism: an organism or community that the file does not name
24 reactions and 33 genes.
The model file names no subsystems; reactions are grouped by the subsystem or pathway that their identifiers have in BiGG, VMH, KEGG or MetaCyc, so a group may be only a fragment of its pathway.

1. Glycine:2-oxoglutarate aminotransferase, EC 2.6.1.4, 2.6.1.44
   2-Oxoglutarate + Glycine <-> L-Glutamate + Glyoxalate  (stroma_0)
   Genes: (CBJ25743.1 or CBJ30177.1) or (CBJ28571.1 or CBJ26086.1 or CBJ33310.1 or CBJ28572.1 or CBJ25743.1 or CBJ30177.1)

2. 3-Phosphoserine:2-oxoglutarate aminotransferase, EC 2.6.1.52
   2-Oxoglutarate + phosphoserine <-> L-Glutamate + 3-Phosphonooxypyruvate  (stroma_0)
   Genes: CBJ25956.1

3. 3-Phospho-D-glycerate:NAD+ 2-oxidoreductase, EC 1.1.1.95
   NAD + 3-Phosphoglycerate <-> NADH + H+ + 3-Phosphonooxypyruvate  (stroma_0)
   Genes: CBN75204.1 or CBJ29093.1

4. Glycine:2-oxoglutarate aminotransferase, EC 2.6.1.4, 2.6.1.44
   2-Oxoglutarate + Glycine <-> L-Glutamate + Glyoxalate  (mitochondria_0)
   Genes: CBJ25743.1 or CBJ30177.1 or CBJ26086.1 or CBJ28571.1 or CBJ33310.1 or CBJ28572.1

5. ATP:L-aspartate 4-phosphotransferase, EC 2.7.2.4
   ATP + L-Aspartate <-> ADP + 4-Phospho-L-aspartate  (stroma_0)
   Genes: CBJ48394.1 or CBJ48947.1 or CBJ30123.1

6. L-Aspartate-4-semialdehyde:NADP+ oxidoreductase (phosphorylating), EC 1.2.1.11
   NADP + Phosphate + L-Aspartate4-semialdehyde <-> NADPH + H+ + 4-Phospho-L-aspartate  (stroma_0)
   Genes: CBN79406.1 or CBJ48383.1

7. O phospho L serine phosphohydrolase d0, EC 3.1.3.3
   H2O + phosphoserine <-> Phosphate + L-Serine  (stroma_0)
   Genes: CBJ30534.1

8. 5,10-Methylenetetrahydrofolate:glycine hydroxymethyltransferase, EC 2.1.2.1
   H2O + Glycine + 5-10-Methylenetetrahydrofolate <-> L-Serine + Tetrahydrofolate  (stroma_0)
   Genes: CBN76138.1 or CBN77481.1 or CBN75444.1 or CBN75596.1 or CBN73796.1 or CBJ33275.1

9. L threonine acetaldehyde lyase glycine forming, EC 4.1.2.5
   L-Threonine <-> Glycine + Acetaldehyde  (cytosol_0)
   Genes: (CBN76796.1 or CBN78642.1 or CBJ32110.1 or CBJ48587.1) or (CBN76796.1 or CBN78642.1 or CBJ32110.1 or CBJ48587.1)

10. 5,10-Methylenetetrahydrofolate:glycine hydroxymethyltransferase, EC 2.1.2.1
   H2O + Glycine + 5-10-Methylenetetrahydrofolate <-> L-Serine + Tetrahydrofolate  (cytosol_0)
   Genes: CBJ33275.1 or CBN75596.1 or CBN73796.1 or CBN77481.1 or CBN76138.1 or CBN75444.1

11. serine racemase, EC 5.1.1.10, 5.1.1.18
   L-Serine <-> D-Serine  (cytosol_0)
   Genes: CBJ28579.1 or CBN77057.1

12. D-serine ammonia-lyase, EC 4.3.1.18
   D-Serine -> NH3 + Pyruvate  (cytosol_0)
   Genes: CBJ28579.1 or CBN77057.1

13. 5,10-Methylenetetrahydrofolate:glycine hydroxymethyltransferase, EC 2.1.2.1
   H2O + Glycine + 5-10-Methylenetetrahydrofolate <-> L-Serine + Tetrahydrofolate  (mitochondria_0)
   Genes: CBJ33275.1 or CBN75596.1 or CBN73796.1 or CBN77481.1 or CBN76138.1 or CBN75444.1

14. D Glycerate NAD plus 2 oxidoreductase d0, EC 1.1.1.26, 1.1.1.29, 1.1.1.81
   NAD + Glycerate <-> NADH + H+ + Hydroxypyruvate  (stroma_0)
   Genes: CBJ32094.1

15. D Glycerate NAD plus 2 oxidoreductase x0, EC 1.1.1.26, 1.1.1.29, 1.1.1.81
   NAD + Glycerate <-> NADH + H+ + Hydroxypyruvate  (peroxisome_0)
   Genes: CBJ32094.1

16. L-Serine:glyoxylate aminotransferase, EC 2.6.1.45
   Glyoxalate + L-Serine <-> Glycine + Hydroxypyruvate  (peroxisome_0)
   Genes: unknown gene

17. Glycine:2-oxoglutarate aminotransferase, EC 2.6.1.4, 2.6.1.44
   2-Oxoglutarate + Glycine <-> L-Glutamate + Glyoxalate  (peroxisome_0)
   Genes: (CBJ25743.1 or CBJ30177.1) or (CBJ28572.1 or CBJ33310.1 or CBJ28571.1 or CBJ26086.1 or CBJ30177.1 or CBJ25743.1)

18. ATP:(R)-glycerate 3-phosphotransferase, EC 2.7.1.31
   ATP + Glycerate -> ADP + H+ + 3-Phosphoglycerate  (stroma_0)
   Genes: CBJ26277.1 or CBN78958.1

19. L-Homoserine:NAD+ oxidoreductase, EC 1.1.1.3
   NAD + L-Homoserine <-> NADH + H+ + L-Aspartate4-semialdehyde  (stroma_0)
   Genes: (CBJ30123.1 or CBJ48947.1 or CBJ48394.1) or (CBJ48394.1 or CBJ48947.1 or CBJ30123.1)

20. L-Homoserine:NADP+ oxidoreductase, EC 1.1.1.3
   NADP + L-Homoserine <-> NADPH + H+ + L-Aspartate4-semialdehyde  (stroma_0)
   Genes: (CBJ30123.1 or CBJ48947.1 or CBJ48394.1) or (CBJ48947.1 or CBJ30123.1 or CBJ48394.1)

21. L-Aspartate-4-semialdehyde:NADP+ oxidoreductase (phosphorylating), EC 1.2.1.11
   NADP + Phosphate + L-Aspartate4-semialdehyde <-> NADPH + H+ + 4-Phospho-L-aspartate  (cytosol_0)
   Genes: CBN79406.1 or CBJ48383.1

22. homoserine kinase d0, EC 2.7.1.39
   ATP + L-Homoserine -> ADP + H+ + O-Phospho-L-homoserine  (stroma_0)
   Genes: unknown gene

23. O phospho L homoserine phosphate lyase adding waterL threonine forming d0, EC 4.2.3.1, 4.2.99.2
   H2O + O-Phospho-L-homoserine <-> Phosphate + L-Threonine  (stroma_0)
   Genes: CBN78072.1

24. L threonine ammonia lyase 2 oxobutanoate forming d0, EC 4.3.1.19
   L-Threonine -> NH3 + 2-Oxobutyrate  (stroma_0)
   Genes: CBN74457.1 or CBN79582.1

Genes: CBJ28579.1, CBN77057.1, CBJ25743.1, CBJ30177.1, CBJ28571.1, CBJ26086.1, CBJ33310.1, CBJ28572.1, CBJ48394.1, CBJ48947.1, CBJ30123.1, CBJ30534.1, CBN76796.1, CBN78642.1, CBJ32110.1, CBJ48587.1, CBJ33275.1, CBN75596.1, CBN73796.1, CBN77481.1, CBN76138.1, CBN75444.1, CBN74457.1, CBN79582.1, CBJ32094.1, CBN78072.1, CBN75204.1, CBJ29093.1, CBJ26277.1, CBN78958.1, CBN79406.1, CBJ48383.1, CBJ25956.1